# Polyketide sugar unit biosynthesis - Methanosarcina mazei S-6
KEGG pathway mmj00523
Organism: Methanosarcina mazei S-6 (Prokaryotes > Archaea > Methanobacteriota > Methanosarcina)
Derived from the reference map by orthology, which does not show that the pathway is active here.
Class: Metabolism > Metabolism of terpenoids and polyketides

## dTDP-L-Rha biosynthesis, Glc-1P => dTDP-L-Rha (module M00793, complete in this genome)
1. D-Glucose 1-phosphate => dTDP-glucose. dTTP + D-Glucose 1-phosphate <=> Diphosphate + dTDP-glucose (R02328, EC 2.7.7.24). Catalysed by glucose-1-phosphate thymidylyltransferase: MSMAS_0134, MSMAS_1001, MSMAS_2475; UDP-N-acetylglucosamine diphosphorylase / glucose-1-phosphate thymidylyltransferase / UDP-N-acetylgalactosamine diphosphorylase / glucosamine-1-phosphate N-acetyltransferase / galactosamine-1-phosphate N-acetyltransferase: MSMAS_0998.
2. dTDP-glucose => dTDP-4-oxo-6-deoxy-D-glucose. dTDP-glucose <=> dTDP-4-oxo-6-deoxy-D-glucose + H2O (R06513, EC 4.2.1.46). Catalysed by dTDP-glucose 4,6-dehydratase: MSMAS_0136.
3. dTDP-4-oxo-6-deoxy-D-glucose <=> dTDP-4-dehydro-beta-L-rhamnose (R06514, EC 5.1.3.13). Catalysed by dTDP-4-dehydrorhamnose 3,5-epimerase: MSMAS_0137.
4. dTDP-4-dehydro-beta-L-rhamnose => dTDP-L-rhamnose. dTDP-L-rhamnose + NADP+ <=> dTDP-4-dehydro-beta-L-rhamnose + NADPH + H+ (R02777, EC 1.1.1.133). Catalysed by dTDP-4-dehydrorhamnose reductase: MSMAS_0135.

## Modules complete in this genome
dTDP-L-Rha biosynthesis, Glc-1P => dTDP-L-Rha (M00793)
